# ABC transporters - Mesomycoplasma hyopneumoniae 7448
KEGG pathway mhp02010
Organism: Mesomycoplasma hyopneumoniae 7448 (Prokaryotes > Bacteria > Mycoplasmatota > Mesomycoplasma)
Genes are placed on KEGG's reference pathway by orthology. The organism may not use every step.
Only part of this genome's gene assignments is listed here.
Class: Environmental Information Processing > Membrane transport

Interactions and regulation (reference wiring, genes placed by orthology)
* Orthophosphoric monoester is linked to MHP7448_0362 [phnE] (relation type not given).
* Spermidine/Putrescine is linked to the complex of potA + potB + potC (relation type not given).
* Maltose/Maltodextrin is linked to MHP7448_0369 [msmX] (relation type not given).
* Galactose oligosaccharide/Cyclomaltodextrin/Maltodextrin is linked to MHP7448_0369 [msmX] (relation type not given).
* Melibiose/Raffinose/Isomaltotriose is linked to MHP7448_0369 [msmX] (relation type not given).
* Mannitol/D-Sorbitol is linked to MHP7448_0369 [msmX] (relation type not given).
* Sucrose/Maltose/alpha,alpha-Trehalose is linked to MHP7448_0369 [msmX] (relation type not given).
* Oligopeptide is linked to the complex of oppF-1/oppF + oppD/oppD-1 + oppC-1/oppC + oppB-1/oppB (relation type not given).
* Cellobiose is linked to MHP7448_0369 [msmX] (relation type not given).
* alpha-1,5-L-Arabinobiose/alpha-1,5-L-Arabinotriose/alpha-1,5-L-Arabinotetraose is linked to MHP7448_0369 [msmX] (relation type not given).
* Chitobiose is linked to MHP7448_0369 [msmX] (relation type not given).
* D-Glucose/D-Mannose is linked to MHP7448_0369 [msmX] (relation type not given).
* Adenosine/Inosine/Uridine is linked to xylF (relation type not given).
* AI-2/D-Ribose/D-Xylose is linked to the complex of mglA + MHP7448_0233 [rbsC] + rbsB (relation type not given).
* Biotin is linked to MHP7448_0263 [ecfA1] (relation type not given).

Genes
* MHP7448_0362: putative ABC transport system permease protein p69-like protein [K02042]
* xylF (MHP7448_0604): basic membrane protein A and related proteins [K07335]
* MHP7448_0369: ABC transporter permease protein [K10112; EC 7.5.2.-]
* rbsB (MHP7448_0234): ribose transport system substrate-binding protein [K10439]
* MHP7448_0233: putative ribose ABC transporter [K10440]
* mglA (MHP7448_0231): ribose transport system ATP-binding protein [K10441; EC 7.5.2.7]
* xylH (MHP7448_0515): putative multiple sugar transport system permease protein [K10547]
* xylG (MHP7448_0514): putative multiple sugar transport system ATP-binding protein [K10548; EC 7.5.2.-]
* oppF-1 (MHP7448_0215): oligopeptide transport system ATP-binding protein [K10823]
* oppF (MHP7448_0501): oligopeptide transport system ATP-binding protein [K10823]
* potC (MHP7448_0540): spermidine/putrescine transport system permease protein [K11070]
* potB (MHP7448_0541): spermidine/putrescine transport system permease protein [K11071]
* potA (MHP7448_0542): spermidine/putrescine transport system ATP-binding protein [K11072; EC 7.6.2.11]
* oppB-1 (MHP7448_0212): oligopeptide transport system permease protein [K15581]
* oppB (MHP7448_0504): oligopeptide transport system permease protein [K15581]
* oppC-1 (MHP7448_0213): oligopeptide transport system permease protein [K15582]
* oppC (MHP7448_0503): oligopeptide transport system permease protein [K15582]
* oppD (MHP7448_0214): oligopeptide transport system ATP-binding protein [K15583]
* oppD-1 (MHP7448_0502): oligopeptide transport system ATP-binding protein [K15583]
* MHP7448_0263: ABC transporter ATP-binding protein [K16786; EC 7.-.-.-]
